Nucleotide Salvage Pathway in GEM for L.reuteri by templateiML1515
Subsystem of Lreu_from_iML1515 (Lactobacillus_reuteri_MM41A_GEM), a genome-scale metabolic model of GEM for L.reuteri by templateiML1515. It holds 62 reactions and 48 genes.
The model file names no subsystems; reactions are grouped by the subsystem or pathway that their identifiers have in BiGG, VMH, KEGG or MetaCyc, so a group may be only a fragment of its pathway.

1. Thymidine phosphorylase (TMDPP), EC 2.4.2.2, 2.4.2.4
   Phosphate + Thymidine <-> 2-Deoxy-D-ribose 1-phosphate + Thymine  (cytosol)
   Genes: MBLCLPDI_00119
   Rhea 16037, 16038; KEGG R01570; MetaNetX MNXR104887

2. Deoxyuridine phosphorylase (DURIPP), EC 2.4.2.1, 2.4.2.2, 2.4.2.3, 2.4.2.4
   Deoxyuridine + Phosphate <-> 2-Deoxy-D-ribose 1-phosphate + Uracil  (cytosol)
   Genes: MBLCLPDI_00119 or MBLCLPDI_00120
   Rhea 22824, 22825; KEGG R02484; MetaNetX MNXR97818

3. Purine-nucleoside phosphorylase (Deoxyinosine) (PUNP6), EC 2.4.2.1, 2.4.2.4
   Deoxyinosine + Phosphate <-> 2-Deoxy-D-ribose 1-phosphate + Hypoxanthine  (cytosol)
   Genes: MBLCLPDI_00120 or b2407_missing
   Rhea 27750, 27751; KEGG R02748; MetaNetX MNXR103348

4. Purine-nucleoside phosphorylase (Deoxyadenosine) (PUNP2), EC 2.4.2.1
   Deoxyadenosine + Phosphate <-> 2-Deoxy-D-ribose 1-phosphate + Adenine  (cytosol)
   Genes: MBLCLPDI_00120
   Rhea 27742, 27743; KEGG R02557; MetaNetX MNXR103344

5. Purine-nucleoside phosphorylase (Deoxyguanosine) (PUNP4), EC 2.4.2.1, 2.4.2.4
   Deoxyguanosine + Phosphate <-> 2-Deoxy-D-ribose 1-phosphate + Guanine  (cytosol)
   Genes: b2407_missing or MBLCLPDI_00120
   Rhea 27738, 27739; KEGG R01969; MetaNetX MNXR103346

6. Purine-nucleoside phosphorylase (Guanosine) (PUNP3), EC 2.4.2.1, 2.4.2.15
   Guanosine + Phosphate <-> Guanine + Alpha-D-Ribose 1-phosphate  (cytosol)
   Genes: b2407_missing or MBLCLPDI_00120
   Rhea 13233, 13234; KEGG R02147; MetaNetX MNXR103345

7. Guanine phosphoribosyltransferase (GUAPRT), EC 2.4.2.22, 2.4.2.7, 2.4.2.8
   Guanine + 5-Phospho-alpha-D-ribose 1-diphosphate -> GMP + Diphosphate  (cytosol)
   Genes: MBLCLPDI_00285 or b0238_missing
   Rhea 25424, 25425; KEGG R01229; MetaNetX MNXR100409

8. 5'-nucleotidase (GMP) (NTD9), EC 3.1.3.5
   GMP + H2O -> Guanosine + Phosphate  (cytosol)
   Genes: b2361_missing or b2744_missing or b3399_missing or MBLCLPDI_00614
   Rhea 27714, 27715; KEGG R01227; MetaNetX MNXR100381

9. Guanylate kinase (GMP:ATP) (GK1), EC 2.7.4.8
   ATP + GMP <-> ADP + GDP  (cytosol)
   Genes: MBLCLPDI_01308
   Rhea 20780, 20781; KEGG R00332; MetaNetX MNXR100144

10. Purine-nucleoside phosphorylase (Inosine) (PUNP5), EC 2.4.2.1, 2.4.2.15
   Inosine + Phosphate <-> Hypoxanthine + Alpha-D-Ribose 1-phosphate  (cytosol)
   Genes: b2407_missing or MBLCLPDI_00120
   Rhea 27646, 27647; KEGG R01863; MetaNetX MNXR103347

11. Hypoxanthine phosphoribosyltransferase (Hypoxanthine) (HXPRT), EC 2.4.2.8
   Hypoxanthine + 5-Phospho-alpha-D-ribose 1-diphosphate -> IMP + Diphosphate  (cytosol)
   Genes: b0238_missing or MBLCLPDI_00285
   Rhea 17973, 17974; KEGG R01132; MetaNetX MNXR100752

12. Purine-nucleoside phosphorylase (Adenosine) (PUNP1), EC 2.4.2.1
   Adenosine + Phosphate <-> Adenine + Alpha-D-Ribose 1-phosphate  (cytosol)
   Genes: MBLCLPDI_00120
   Rhea 27642, 27643; KEGG R01561; MetaNetX MNXR103343

13. Uracil phosphoribosyltransferase (UPPRT), EC 2.4.2.9
   5-Phospho-alpha-D-ribose 1-diphosphate + Uracil -> Diphosphate + UMP  (cytosol)
   Genes: MBLCLPDI_00505
   Rhea 13017, 13018; KEGG R00966; MetaNetX MNXR105142

14. 5'-nucleotidase (UMP) (NTD2), EC 3.1.3.5
   H2O + UMP -> Phosphate + Uridine  (cytosol)
   Genes: b4374_missing or b2744_missing or MBLCLPDI_00614
   Rhea 29359, 29360; KEGG R00963; MetaNetX MNXR102032

15. Uridine kinase  ATPUridine (URIK1), EC 2.7.1.213, 2.7.1.48
   ATP + Uridine -> ADP + H+ + UMP  (cytosol)
   Genes: MBLCLPDI_01350
   Rhea 16825, 16826; KEGG R00964; MetaNetX MNXR105162

16. UMP kinase (UMPK), EC 2.7.4.14, 2.7.4.22, 2.7.4.4
   ATP + UMP <-> ADP + UDP  (cytosol)
   Genes: MBLCLPDI_00850 or MBLCLPDI_00771
   Rhea 24400, 24401; KEGG R00158; MetaNetX MNXR105118

17. Uridine kinase (GTP:Uridine) (URIK2), EC 2.7.1.48
   GTP + Uridine -> GDP + H+ + UMP  (cytosol)
   Genes: MBLCLPDI_01350
   Rhea 27650, 27651; KEGG R00968; MetaNetX MNXR105163

18. Dihydrouracil dehydrogenase (NAD) (DURADx), EC 1.3.1.1
   5,6-dihydrouracil + NAD+ <-> H+ + NADH + Uracil  (cytosol)
   Genes: MBLCLPDI_01446 and MBLCLPDI_01447
   Rhea 20189, 20190; KEGG R00977; MetaNetX MNXR97816

19. Thymidine kinase (ATP:thymidine) (TMDK1), EC 2.7.1.145, 2.7.1.21
   ATP + Thymidine -> ADP + DTMP + H+  (cytosol)
   Genes: MBLCLPDI_00500
   Rhea 19129, 19130; KEGG R01567; MetaNetX MNXR104885

20. DTMP kinase (DTMPK), EC 2.7.4.12, 2.7.4.13, 2.7.4.9
   ATP + DTMP <-> ADP + DTDP  (cytosol)
   Genes: MBLCLPDI_00359
   Rhea 13517, 13518; KEGG R02094; MetaNetX MNXR97804

21. Nucleoside-diphosphate kinase (ATP:dTDP) (NDPK4), EC 2.7.4.6
   ATP + DTDP <-> ADP + DTTP  (cytosol)
   Genes: MBLCLPDI_01614 or MBLCLPDI_00219
   Rhea 27682, 27683; KEGG R02093; MetaNetX MNXR101937

22. Adentylate kinase (ITP) (ADK4)
   AMP + ITP <-> ADP + IDP  (cytosol)
   Genes: MBLCLPDI_01614
   Rhea 29867, 29868; MetaNetX MNXR95453

23. 5'-nucleotidase (CMP) (NTD4), EC 3.1.3.5, 3.1.3.91
   CMP + H2O -> Cytidine + Phosphate  (cytosol)
   Genes: b2744_missing or MBLCLPDI_00614
   Rhea 29367, 29368; KEGG R00511; MetaNetX MNXR102034

24. ATP:cytidine 5'-phosphotransferase (CYTDK1), EC 2.7.1.213, 2.7.1.48
   ATP + Cytidine -> ADP + CMP + H+  (cytosol)
   Genes: MBLCLPDI_01350
   Rhea 24674, 24675; KEGG R00513; MetaNetX MNXR97041

25. Cytidine kinase (GTP) (CYTDK2), EC 2.7.1.213, 2.7.1.48
   Cytidine + GTP -> CMP + GDP + H+  (cytosol)
   Genes: MBLCLPDI_01350
   Rhea 28162, 28163; KEGG R00517; MetaNetX MNXR97042

26. Adenylate kinase (ADK1), EC 2.7.4.3
   AMP + ATP <-> 2 ADP  (cytosol)
   Genes: MBLCLPDI_01614
   Rhea 12973, 12974; KEGG R00127; MetaNetX MNXR95450

27. Cytidylate kinase (CMP) (CYTK1), EC 2.7.4.14, 2.7.4.25
   ATP + CMP <-> ADP + CDP  (cytosol)
   Genes: MBLCLPDI_00850
   Rhea 11600, 11601; KEGG R00512; MetaNetX MNXR97047

28. Nucleoside-diphosphate kinase (ATP:CDP) (NDPK3), EC 2.7.4.6
   ATP + CDP <-> ADP + CTP  (cytosol)
   Genes: MBLCLPDI_00219 or MBLCLPDI_01614
   Rhea 25237, 25238; KEGG R00570; MetaNetX MNXR101936

29. Nucleoside-triphosphatase (CTP) (NTP5), EC 3.6.1.15, 3.6.1.5
   CTP + H2O -> CDP + H+ + Phosphate  (cytosol)
   Genes: MBLCLPDI_01300
   Rhea 29387, 29388; KEGG R00569; MetaNetX MNXR102045

30. Ribonucleoside-diphosphate reductase (CDP) (glutaredoxin) (RNDR3b)
   CDP + Glutaredoxin (reduced) -> DCDP + Glutaredoxin (oxidized) + H2O  (cytosol)
   Genes: (MBLCLPDI_00351 and MBLCLPDI_00352 and b1064_missing) or (b0849_missing and MBLCLPDI_00351 and MBLCLPDI_00352) or (MBLCLPDI_00351 and MBLCLPDI_00352 and b3610_missing) or (MBLCLPDI_00351 and MBLCLPDI_00352 and b1654_missing)
   MetaNetX MNXR104065

31. Cytidylate kinase (dCMP) (CYTK2), EC 2.7.4.13, 2.7.4.14, 2.7.4.25
   ATP + DCMP <-> ADP + DCDP  (cytosol)
   Genes: MBLCLPDI_00850
   Rhea 25094, 25095; KEGG R01665; MetaNetX MNXR97053

32. Nucleoside-diphosphate kinase (ATP:dCDP) (NDPK7), EC 2.7.4.6
   ATP + DCDP <-> ADP + DCTP  (cytosol)
   Genes: MBLCLPDI_01614 or MBLCLPDI_00219
   Rhea 27678, 27679; KEGG R02326; MetaNetX MNXR101939

33. Ribonucleoside-triphosphate reductase (CTP) (flavodoxin) (RNTR3c2)
   CTP + 2 Flavodoxin reduced + 2 H+ -> DCTP + 2 Flavodoxin semi oxidized + H2O  (cytosol)
   Genes: (b2895_missing and MBLCLPDI_01454) or (MBLCLPDI_01454 and b3924_missing and b0684_missing and MBLCLPDI_01453) or (MBLCLPDI_01454 and b3924_missing and b2895_missing and MBLCLPDI_01453) or (b0684_missing and MBLCLPDI_01454)
   MetaNetX MNXR104078

34. Nucleoside-diphosphate kinase (ATP:UDP) (NDPK2), EC 2.7.4.6
   ATP + UDP <-> ADP + UTP  (cytosol)
   Genes: MBLCLPDI_01614 or MBLCLPDI_00219
   Rhea 25098, 25099; KEGG R00156; MetaNetX MNXR101935

35. Ribonucleoside-triphosphate reductase (UTP) (flavodoxin) (RNTR4c2)
   2 Flavodoxin reduced + 2 H+ + UTP -> DUTP + 2 Flavodoxin semi oxidized + H2O  (cytosol)
   Genes: (b0684_missing and MBLCLPDI_01454) or (MBLCLPDI_01454 and b3924_missing and b0684_missing and MBLCLPDI_01453) or (MBLCLPDI_01454 and b3924_missing and b2895_missing and MBLCLPDI_01453) or (b2895_missing and MBLCLPDI_01454)
   MetaNetX MNXR104081

36. Nucleoside-diphosphate kinase (ATP:dUDP) (NDPK6), EC 2.7.4.6
   ATP + DUDP <-> ADP + DUTP  (cytosol)
   Genes: MBLCLPDI_01614 or MBLCLPDI_00219
   Rhea 28582, 28583; KEGG R02331; MetaNetX MNXR101938

37. Deoxyguanylate kinase (dGMP:ATP) (DGK1), EC 2.7.4.12, 2.7.4.13, 2.7.4.8
   ATP + DGMP <-> ADP + DGDP  (cytosol)
   Genes: MBLCLPDI_01308
   Rhea 12697, 12698; KEGG R02090; MetaNetX MNXR97320

38. Nucleoside-diphosphate kinase (ATP:dGDP) (NDPK5), EC 2.7.4.6
   ATP + DGDP <-> ADP + DGTP  (cytosol)
   Genes: MBLCLPDI_01614 or MBLCLPDI_00219
   Rhea 27690, 27691; KEGG R01857; MetaNetX MNXR96118

39. Nucleoside-diphosphate kinase (ATP:GDP) (NDPK1), EC 2.7.4.6
   ATP + GDP <-> ADP + GTP  (cytosol)
   Genes: MBLCLPDI_01614 or MBLCLPDI_00219
   Rhea 27686, 27687; KEGG R00330; MetaNetX MNXR96119

40. Deoxyuridine kinase (ATP:Deoxyuridine) (DURIK1), EC 2.7.1.145, 2.7.1.21
   ATP + Deoxyuridine -> ADP + DUMP + H+  (cytosol)
   Genes: MBLCLPDI_00500
   Rhea 28206, 28207; KEGG R02099; MetaNetX MNXR97817

41. Thymidylate synthase (TMDS), EC 2.1.1.45
   DUMP + 5,10-Methylenetetrahydrofolate -> 7,8-Dihydrofolate + DTMP  (cytosol)
   Genes: MBLCLPDI_00857
   Rhea 12104, 12105; KEGG R02101; MetaNetX MNXR104889

42. 5'-nucleotidase (AMP) (NTD7), EC 3.1.3.5
   AMP + H2O -> Adenosine + Phosphate  (cytosol)
   Genes: b3399_missing or b2744_missing or b2361_missing or MBLCLPDI_00614
   Rhea 29375, 29376; KEGG R00183; MetaNetX MNXR102037

43. Adenosine kinase (ADNK1), EC 2.7.1.20, 2.7.1.74
   Adenosine + ATP -> ADP + AMP + H+  (cytosol)
   Genes: MBLCLPDI_01614
   Rhea 20824, 20825; KEGG R00185; MetaNetX MNXR95456

44. Nicotinate-nucleotide adenylyltransferase (NNATr), EC 2.7.7.1, 2.7.7.18
   ATP + H+ + Nicotinate D-ribonucleotide <-> Deamino-NAD+ + Diphosphate  (cytosol)
   Genes: MBLCLPDI_01370
   Rhea 22860, 22861; KEGG R03005; MetaNetX MNXR101978

45. Cytosine deaminase (CSND), EC 3.5.4.1
   Cytosine + H2O + H+ -> Ammonium + Uracil  (cytosol)
   Genes: MBLCLPDI_00276
   Rhea 20605, 20606; KEGG R00974; MetaNetX MNXR96927

46. Nucleoside-triphosphatase (GTP) (NTP3), EC 3.6.1.15, 3.6.1.5, 3.6.5.1, 3.6.5.2, 3.6.5.3, 3.6.5.4, 3.6.5.5, 3.6.5.6
   GTP + H2O -> GDP + H+ + Phosphate  (cytosol)
   Genes: b3590_missing or b2918_missing or b4352_missing or MBLCLPDI_01300 or b2727_missing or b2173_missing or MBLCLPDI_01784
   Rhea 19669, 19670; KEGG R00335; MetaNetX MNXR102043

47. Adentylate kinase (GTP) (ADK3), EC 2.7.4.10, 2.7.4.4
   AMP + GTP <-> ADP + GDP  (cytosol)
   Genes: MBLCLPDI_01614
   Rhea 29863, 29864; MetaNetX MNXR95452

48. Xanthosine hydrolase (XTSNH), EC 3.2.2.1
   H2O + Xanthosine -> D-Ribose + Xanthine  (cytosol)
   Genes: MBLCLPDI_00108
   Rhea 27994, 27995; KEGG R02143; MetaNetX MNXR105245

49. Inosine hydrolase (INSH), EC 3.2.2.1, 3.2.2.2, 3.2.2.8
   H2O + Inosine -> Hypoxanthine + D-Ribose  (cytosol)
   Genes: MBLCLPDI_00108
   Rhea 16657, 16658; KEGG R01770; MetaNetX MNXR100844

50. Ribonucleoside-diphosphate reductase (UDP) (glutaredoxin) (RNDR4b)
   Glutaredoxin (reduced) + UDP -> DUDP + Glutaredoxin (oxidized) + H2O  (cytosol)
   Genes: (MBLCLPDI_00351 and MBLCLPDI_00352 and b1654_missing) or (b0849_missing and MBLCLPDI_00351 and MBLCLPDI_00352) or (MBLCLPDI_00351 and MBLCLPDI_00352 and b3610_missing) or (MBLCLPDI_00351 and MBLCLPDI_00352 and b1064_missing)
   MetaNetX MNXR104067

51. Ribonucleoside-diphosphate reductase (ADP) (glutaredoxin) (RNDR1b)
   ADP + Glutaredoxin (reduced) -> DADP + Glutaredoxin (oxidized) + H2O  (cytosol)
   Genes: (b0849_missing and MBLCLPDI_00351 and MBLCLPDI_00352) or (MBLCLPDI_00351 and MBLCLPDI_00352 and b1064_missing) or (MBLCLPDI_00351 and MBLCLPDI_00352 and b3610_missing) or (MBLCLPDI_00351 and MBLCLPDI_00352 and b1654_missing)
   MetaNetX MNXR104061

52. Nucleoside-diphosphate kinase (ATP:dADP) (NDPK8), EC 2.7.4.6
   ATP + DADP <-> ADP + DATP  (cytosol)
   Genes: MBLCLPDI_01614 or MBLCLPDI_00219
   Rhea 27674, 27675; KEGG R01137; MetaNetX MNXR101940

53. Deoxyadenylate kinase (DADK), EC 2.7.4.11, 2.7.4.13, 2.7.4.3
   ATP + DAMP <-> ADP + DADP  (cytosol)
   Genes: MBLCLPDI_01614
   Rhea 23100, 23101; KEGG R01547; MetaNetX MNXR96117

54. Ribonucleoside-diphosphate reductase (GDP) (glutaredoxin) (RNDR2b)
   GDP + Glutaredoxin (reduced) -> DGDP + Glutaredoxin (oxidized) + H2O  (cytosol)
   Genes: (MBLCLPDI_00351 and MBLCLPDI_00352 and b1654_missing) or (b0849_missing and MBLCLPDI_00351 and MBLCLPDI_00352) or (MBLCLPDI_00351 and MBLCLPDI_00352 and b1064_missing) or (MBLCLPDI_00351 and MBLCLPDI_00352 and b3610_missing)
   MetaNetX MNXR104063

55. Nucleoside triphosphate pyrophosphorylase (itp) (NTPP9), EC 3.6.1.-, 3.6.1.8, 3.6.1.9
   H2O + ITP -> H+ + IMP + Diphosphate  (cytosol)
   Genes: MBLCLPDI_00592
   Rhea 29399, 29400; KEGG R00720; MetaNetX MNXR102056

56. Nucleoside triphosphate pyrophosphorylase (ditp) (NTPP10), EC 3.6.1.-, 3.6.1.66
   DITP(4-) + H2O -> DIMP C10H12N4O7P + H+ + Diphosphate  (cytosol)
   Genes: MBLCLPDI_00592
   Rhea 28342, 28343; KEGG R03531; MetaNetX MNXR102050

57. Nucleoside triphosphate pyrophosphorylase (xtp) (NTPP11), EC 3.6.1.-, 3.6.1.66
   H2O + XTP -> H+ + Diphosphate + Xanthosine 5'-phosphate  (cytosol)
   Genes: MBLCLPDI_00592
   Rhea 28610, 28611; KEGG R02720; MetaNetX MNXR102051

58. Nucleoside-triphosphatase (ITP) (NTP10), EC 3.6.1.-, 3.6.1.5
   H2O + ITP -> H+ + IDP + Phosphate  (cytosol)
   Genes: MBLCLPDI_01300 or b4394_missing
   Rhea 28330, 28331; KEGG R00719; MetaNetX MNXR100892

59. Malonic semialdehyde reductase (MSAR), EC 1.1.1.-, 1.1.1.298
   H+ + Malonate semialdehyde + NADPH -> 3-Hydroxypropanoate + NADP+  (cytosol)
   Genes: b1008_missing or MBLCLPDI_00742
   Rhea 26438, 26439; KEGG R09289; MetaNetX MNXR101737

60. Ribonucleoside-triphosphate reductase (ATP) (flavodoxin) (RNTR1c2)
   ATP + 2 Flavodoxin reduced + 2 H+ -> DATP + 2 Flavodoxin semi oxidized + H2O  (cytosol)
   Genes: (b0684_missing and MBLCLPDI_01454) or (MBLCLPDI_01454 and b3924_missing and b0684_missing and MBLCLPDI_01453) or (MBLCLPDI_01454 and b3924_missing and b2895_missing and MBLCLPDI_01453) or (b2895_missing and MBLCLPDI_01454)
   MetaNetX MNXR104072

61. Ribonucleoside-triphosphate reductase (GTP) (flavodoxin) (RNTR2c2)
   2 Flavodoxin reduced + GTP + 2 H+ -> DGTP + 2 Flavodoxin semi oxidized + H2O  (cytosol)
   Genes: (MBLCLPDI_01454 and b3924_missing and b0684_missing and MBLCLPDI_01453) or (MBLCLPDI_01454 and b3924_missing and b2895_missing and MBLCLPDI_01453) or (b2895_missing and MBLCLPDI_01454) or (b0684_missing and MBLCLPDI_01454)
   MetaNetX MNXR104075

62. Ap4A synthetase (AP4AS), EC 2.7.7.-
   2 ATP + H+ -> P1,P4-Bis(5'-adenosyl) tetraphosphate + Diphosphate  (cytosol)
   Genes: MBLCLPDI_00289
   Rhea 34935, 34936; MetaNetX MNXR95858

Genes: MBLCLPDI_00119, MBLCLPDI_01350, b0238_missing, MBLCLPDI_00285, MBLCLPDI_01614, MBLCLPDI_00219, MBLCLPDI_00120, b2407_missing, MBLCLPDI_00857, MBLCLPDI_00500, b4374_missing, b2744_missing, MBLCLPDI_00614, b2361_missing, b3399_missing, MBLCLPDI_00850, MBLCLPDI_01308, MBLCLPDI_00359, MBLCLPDI_00771, MBLCLPDI_00505, MBLCLPDI_01370, MBLCLPDI_00276, b3590_missing, b2918_missing, b4352_missing, MBLCLPDI_01300, b2727_missing, b2173_missing, MBLCLPDI_01784, MBLCLPDI_00108, MBLCLPDI_00351, MBLCLPDI_00352, b1064_missing, b0849_missing, b3610_missing, b1654_missing, MBLCLPDI_00592, b4394_missing, MBLCLPDI_01446, MBLCLPDI_01447, b1008_missing, MBLCLPDI_00742, b0684_missing, MBLCLPDI_01454, b3924_missing, MBLCLPDI_01453, b2895_missing, MBLCLPDI_00289